One subsystem of Salmonella typhimurium LT2 SEED model (ModelSEED/ProjectNotebooks), a genome-scale metabolic model of Salmonella enterica subsp. enterica serovar Typhimurium str. LT2: 9 reactions and 6 genes.

- L-Glutamine + Chorismate => Pyruvate + L-Glutamate + H+ + Anthranilate in the cytosol. Chorismate pyruvate-lyase (amino-accepting) (EC 4.1.3.27), encoded by peg.1669 and peg.1670.
- Anthranilate + PRPP => PPi + N-5-phosphoribosyl-anthranilate in the cytosol. N-(5-Phospho-D-ribosyl)anthranilate:pyrophosphate (EC 2.4.2.18), encoded by peg.1670.
- N-5-phosphoribosyl-anthranilate <=> 1-(2-carboxyphenylamino)-1-deoxyribulose 5-phosphate in the cytosol. N-(5-Phospho-beta-D-ribosyl)anthranilate ketol-isomerase (EC 5.3.1.24), encoded by peg.1671.
- H+ + 1-(2-carboxyphenylamino)-1-deoxyribulose 5-phosphate => H2O + CO2 + Indoleglycerol phosphate in the cytosol. 1-(2-Carboxyphenylamino)-1-deoxy-D-ribulose-5-phosphate (EC 4.1.1.48), encoded by peg.1671.
- Indoleglycerol phosphate <=> Glyceraldehyde3-phosphate + indol in the cytosol. (1S,2R)-1-C-(indol-3-yl)glycerol 3-phosphate (EC 4.1.2.8), encoded by peg.1672 and peg.1673.
- L-Serine + Indoleglycerol phosphate <=> H2O + L-Tryptophan + Glyceraldehyde3-phosphate in the cytosol. L-Serine hydro-lyase (adding indoleglycerol-phosphate) (EC 4.2.1.20), encoded by peg.1672 and peg.1673.
- L-Serine + indol <=> H2O + L-Tryptophan in the cytosol. L-Serine hydro-lyase (adding indoleglycerol-phosphate) (EC 4.2.1.20), encoded by peg.1672 and peg.1673.
- phosphoribosylformiminoaicar-phosphate <=> phosphoribulosylformimino-AICAR-phosphate in the cytosol. N-(5'-Phospho-D-ribosylformimino)-5-amino-1- (EC 5.3.1.16), encoded by peg.2001.
- NH3 + Chorismate => H2O + Pyruvate + H+ + Anthranilate in the cytosol. Chorismate pyruvate-lyase (amino-accepting) (EC 4.1.3.27), encoded by peg.1669 and peg.1670.

Genes: peg.1669, peg.1670, peg.2001, peg.1672, peg.1673, peg.1671

Subsystem: Tryptophan synthesis